Psychrobacter_sp__S23_bc19__testmultiplegenomes_RAST_fbamodel_SEED_model (TheMEMOLab/SalmonMicrobialGenomeAtlas_SMGA): genome-scale metabolic model of Psychrobacter sp.
File Psychrobacter_sp._S23_bc19__testmultiplegenomes.RAST.fbamodel.sbml in the GitHub repository TheMEMOLab/SalmonMicrobialGenomeAtlas_SMGA.

The model has 1187 reactions, 1217 metabolites and 795 genes. Metabolites by compartment: cytosol_0 1039, extracellular_0 178.
The model file names no subsystems; reactions are grouped by the subsystem or pathway that their identifiers have in BiGG, VMH, KEGG or MetaCyc, so a group may be only a fragment of its pathway.

Subsystems (reactions, genes):
- Reactions with no subsystem: 316, 220
- Transport: 114, 130
- Exchange and demand reactions: 91, 0
- Purine metabolism: 63, 54
- Fatty acid biosynthesis: 40, 17
- Pyrimidine metabolism: 39, 29
- Glycine, serine and threonine metabolism: 23, 27
- Porphyrin and chlorophyll metabolism: 21, 15
- Arginine and proline metabolism: 21, 24
- Phenylalanine, tyrosine and tryptophan biosynthesis: 19, 17
- Lipopolysaccharide biosynthesis: 18, 13
- Glycolysis / Gluconeogenesis: 16, 22
- Alanine, aspartate and glutamate metabolism: 16, 24
- Nicotinate and nicotinamide metabolism: 15, 19
- Cysteine and methionine metabolism: 15, 15
- Ubiquinone and other terpenoid-quinone biosynthesis: 15, 11
- Fatty acid elongation: 14, 13
- Histidine metabolism: 14, 18
- Fatty Acid Degradation: 12, 19
- Folate biosynthesis: 12, 13
- Pantothenate and CoA biosynthesis: 12, 7
- Lysine biosynthesis: 12, 10
- Citrate cycle (TCA cycle): 11, 11
- Valine, leucine and isoleucine degradation: 11, 16
- Valine, leucine and isoleucine biosynthesis: 11, 9
- Terpenoid backbone biosynthesis: 10, 6
- Riboflavin metabolism: 9, 8
- Pyruvate metabolism: 9, 11
- Pentose phosphate pathway: 9, 9
- Propanoate metabolism: 9, 11
- Vitamin B6 metabolism: 8, 6
- Thiamine metabolism: 8, 5
- One carbon pool by folate: 8, 7
- biotin biosynthesis I: 8, 7
- Phenylalanine metabolism: 7, 15
- Peptidoglycan biosynthesis: 7, 5
- Glyoxylate and dicarboxylate metabolism: 6, 9
- Glutathione metabolism: 6, 9
- Amino sugar and nucleotide sugar metabolism: 6, 5
- Methane metabolism: 5, 6
- Glycerophospholipid metabolism: 5, 5
- Streptomycin biosynthesis: 5, 2
- Biotin metabolism: 5, 4
- molybdenum cofactor biosynthesis: 5, 9
- Nitrogen metabolism: 4, 5
- beta-Alanine metabolism: 4, 7
- Lysine degradation: 4, 3
- superpathway of chorismate metabolism: 4, 3
- Butanoate metabolism: 3, 10
- Glycerolipid metabolism: 3, 8
- Benzoate degradation: 3, 4
- D-Glutamine and D-glutamate metabolism: 3, 3
- Synthesis and degradation of ketone bodies: 3, 4
- glycerol-3-phosphate to cytochrome bo oxidase electron transfer: 2, 1
- Taurine and hypotaurine metabolism: 2, 2
- Carbon fixation in photosynthetic organisms: 2, 3
- Carbon fixation pathways in prokaryotes: 2, 3
- Fructose and mannose metabolism: 2, 3
- aerobic respiration I (cytochrome c): 2, 12
- Sulfur metabolism: 2, 3
- Pentose and glucuronate interconversions: 2, 3
- Inositol phosphate metabolism: 2, 1
- Tyrosine metabolism: 2, 3
- Lipoic acid metabolism: 2, 1
- Galactose metabolism: 2, 3
- adenosylcobalamin biosynthesis II (aerobic): 2, 3
- D-Alanine metabolism: 2, 2
- long-chain fatty acid activation: 2, 5
- Lipid A-core biosynthesis (E. coli K-12): 2, 0
- (aminomethyl)phosphonate degradation: 1, 1
- superoxide radicals degradation: 1, 2
- ATP biosynthesis: 1, 9
- superpathway of methylglyoxal degradation: 1, 1
- methanogenesis from H2 and CO2: 1, 1
- sedoheptulose bisphosphate bypass: 1, 0
- Biosynthesis of siderophore group nonribosomal peptides: 1, 2
- superpathway of (Kdo)2-lipid A biosynthesis: 1, 1
- sporopollenin precursors biosynthesis: 1, 1
- Cyanoamino acid metabolism: 1, 1
- L-lysine biosynthesis I: 1, 1
- superpathway of phospholipid biosynthesis I (bacteria): 1, 1
- rubber biosynthesis: 1, 1
- formaldehyde oxidation II (glutathione-dependent): 1, 1
- Geraniol degradation: 1, 1
- Biosynthesis of unsaturated fatty acids: 1, 1
- Tryptophan metabolism: 1, 0
- phenylmercury acetate degradation: 1, 2
- Selenocompound metabolism: 1, 1
- L-valine degradation I: 1, 1
- Caprolactam degradation: 1, 1
- Aminobenzoate degradation: 1, 2
- superpathway of histidine, purine, and pyrimidine biosynthesis: 1, 1
- 9-decynoate biosynthesis: 1, 1
- pyruvate fermentation to ethanol II: 1, 1
- beta-alanine biosynthesis II: 1, 1
- aminopropanol phosphate biosynthesis II: 1, 1
- thiamine diphosphate biosynthesis I (E. coli): 1, 1
- thiazole biosynthesis II (aerobic bacteria): 1, 1
- L-lysine degradation VII: 1, 0
- cytidylyl molybdenum cofactor biosynthesis: 1, 1
- biotin biosynthesis II: 1, 1
- pyruvate fermentation to acetate and lactate I: 1, 3
- arsenic detoxification (yeast): 1, 1
- methylerythritol phosphate pathway I: 1, 1
- lipoate biosynthesis and incorporation III (Bacillus): 1, 1
- pyoverdine I biosynthesis: 1, 1
- iron reduction and absorption: 1, 0

Biomass reaction GramNegativeBiomass auto biomass: 0.0311453 Phosphatidylglycerol dioctadecanoyl + 0.00280616 10-Formyltetrahydrofolate + 0.427934 L-Alanine + 0.00280616 Co2+ + 0.00280616 UDP-N-acetylglucosamine + 0.00280616 FMN + 0.184355 L-Proline + 0.135407 GTP + 0.00280616 Siroheme + 0.00280616 Fe2+ + 0.375389 L-Leucine + 0.241799 L-Isoleucine + 0.00280616 GSH + 0.00280616 FAD + 0.00280616 5-Methyltetrahydrofolate + RNA transcription + 0.00280616 BIOT + 0.00280616 Cu2+ + 0.00280616 Calomide + 0.00280616 Sulfate + 0.00280616 Mg + 0.00280616 Putrescine + 0.0182649 TTP + 0.0137788 dGTP + 0.00280616 NAD + 0.00280616 Riboflavin + 0.50987 Glycine + 0.219088 L-Glutamate + DNA replication + 0.120677 L-Tyrosine + 35.5403 H2O + 0.00280616 ACP + Protein biosynthesis + 0.0137788 dCTP + 0.285438 L-Lysine + 0.00280616 Tetrahydrofolate + 0.00280616 Ubiquinone-8 + 0.211073 L-Threonine + 0.00280616 Cl- + 0.0182649 dATP + 0.0908319 UTP + 0.00280616 Pyridoxal phosphate + 0.0311453 phosphatidylethanolamine dioctadecanoyl + 0.0841036 CTP + 0.00280616 Heme + 0.00280616 Spermidine + 0.0761465 L-Cysteine + 0.200831 L-Aspartate + 0.00280616 K+ + 0.00280616 S-Adenosyl-L-methionine + 0.0250106 Bactoprenyl diphosphate + 0.00280616 2-Demethylmenaquinone 8 + 0.00280616 Zn2+ + 0.00280616 Mn2+ + 0.200831 L-Asparagine + 0.0250106 Peptidoglycan polymer (n subunits) + 40.1102 ATP + 0.246697 L-Arginine + 0.00280616 Menaquinone 8 + 0.00280616 fe3 + 0.00280616 NADP + 0.154519 L-Phenylalanine + 0.127801 L-Methionine + 0.219088 L-Glutamine + 0.0311453 Stearoylcardiolipin (B. subtilis) + 0.0792636 L-Histidine + 0.179456 L-Serine + 0.00280616 Ca2+ + 0.352233 L-Valine + 0.0250106 core oligosaccharide lipid A + 0.00280616 CoA + 0.0472019 L-Tryptophan + 0.00280616 TPP => 0.0250106 Peptidoglycan polymer (n-1 subunits) + 39.9972 Phosphate + 40 ADP + Biomass + 0.00280616 Dimethylbenzimidazole + 0.484605 PPi + 0.00280616 Cobinamide + 40 H+ + 0.00280616 apo-ACP